Nucleotide metabolism - Pseudoalteromonas sp. LC2018020214
KEGG pathway pslc01232
Organism: Pseudoalteromonas sp. LC2018020214 (Prokaryotes > Bacteria > other Gammaproteobacteria > Pseudoalteromonas)
Genes are placed on KEGG's reference pathway by orthology. The organism may not use every step.
Class: Pathway map

Deoxyribonucleotide biosynthesis, ADP/GDP/CDP/UDP => dATP/dGTP/dCTP/dUTP (module M00053, complete in this genome)
1. ADP => dADP. dADP + Thioredoxin disulfide + H2O <=> Thioredoxin + ADP (R02017, EC 1.17.4.1). Catalysed by ribonucleoside-diphosphate reductase alpha chain: nrdA (JG479_07420); ribonucleoside-diphosphate reductase beta chain: nrdB (JG479_07415).
2. dADP <=> dATP. ATP + dADP <=> ADP + dATP (R01137, EC 2.7.4.6). Catalysed by nucleoside-diphosphate kinase: ndk (JG479_19425).
3. New starting compound: GDP => dGDP. dGDP + Thioredoxin disulfide + H2O <=> GDP + Thioredoxin (R02019, EC 1.17.4.1). Catalysed by ribonucleoside-diphosphate reductase alpha chain: nrdA; ribonucleoside-diphosphate reductase beta chain: nrdB.
4. dGDP <=> dGTP. ATP + dGDP <=> ADP + dGTP (R01857, EC 2.7.4.6). Catalysed by nucleoside-diphosphate kinase: ndk.
5. New starting compound: CDP => dCDP. dCDP + Thioredoxin disulfide + H2O <=> Thioredoxin + CDP (R02024, EC 1.17.4.1). Catalysed by ribonucleoside-diphosphate reductase alpha chain: nrdA; ribonucleoside-diphosphate reductase beta chain: nrdB.
6. dCDP <=> dCTP. ATP + dCDP <=> ADP + dCTP (R02326, EC 2.7.4.6). Catalysed by nucleoside-diphosphate kinase: ndk.
7. New starting compound: UDP <=> dUDP. dUDP + Thioredoxin disulfide + H2O <=> Thioredoxin + UDP (R02018, EC 1.17.4.1). Catalysed by ribonucleoside-diphosphate reductase alpha chain: nrdA; ribonucleoside-diphosphate reductase beta chain: nrdB.
8. dUDP <=> dUTP. ATP + dUDP <=> ADP + dUTP (R02331, EC 2.7.4.6). Catalysed by nucleoside-diphosphate kinase: ndk.

Guanine ribonucleotide biosynthesis, IMP => GDP,GTP (module M00050, complete in this genome)
1. IMP => Xanthosine 5'-phosphate. IMP + NAD+ + H2O <=> Xanthosine 5'-phosphate + NADH + H+ (R01130, EC 1.1.1.205). Catalysed by IMP dehydrogenase: guaB (JG479_03870).
2. Xanthosine 5'-phosphate => GMP. ATP + Xanthosine 5'-phosphate + Ammonia <=> AMP + Diphosphate + GMP (R01230, EC 6.3.5.2). Catalysed by GMP synthase (glutamine-hydrolysing): guaA (JG479_03875). Alternatively: ATP + Xanthosine 5'-phosphate + L-Glutamine + H2O <=> AMP + Diphosphate + GMP + L-Glutamate (R01231, EC 6.3.5.2). Catalysed by GMP synthase (glutamine-hydrolysing): guaA.
3. GMP <=> GDP. ATP + GMP <=> ADP + GDP (R00332, EC 2.7.4.8). Catalysed by guanylate kinase: gmk (JG479_00975).
4. GDP <=> GTP. ATP + GDP <=> ADP + GTP (R00330, EC 2.7.4.6). Catalysed by nucleoside-diphosphate kinase: ndk.

Pyrimidine ribonucleotide biosynthesis, UMP => UDP/UTP,CDP/CTP (module M00052, complete in this genome)
1. UMP <=> UDP. ATP + UMP <=> ADP + UDP (R00158, EC 2.7.4.22). Catalysed by uridylate kinase: pyrH (JG479_05215).
2. UDP <=> UTP. ATP + UDP <=> ADP + UTP (R00156, EC 2.7.4.6). Catalysed by nucleoside-diphosphate kinase: ndk.
3. UTP => CTP. ATP + UTP + Ammonia <=> ADP + Orthophosphate + CTP (R00571, EC 6.3.4.2). Catalysed by CTP synthase: JG479_04255. Alternatively: ATP + UTP + L-Glutamine + H2O <=> ADP + Orthophosphate + CTP + L-Glutamate (R00573, EC 6.3.4.2). Catalysed by CTP synthase: JG479_04255.
4. CTP <=> CDP. ATP + CDP <=> ADP + CTP (R00570, EC 2.7.4.6). Catalysed by nucleoside-diphosphate kinase: ndk.

Adenine ribonucleotide degradation, AMP => Urate (module M00958, complete in this genome)
1. AMP => IMP. Reaction R00181. No gene is listed for this step.
2. IMP => Inosine. IMP + H2O <=> Inosine + Orthophosphate (R01126, EC 3.1.3.5, 3.1.3.-). Catalysed by 5'/3'-nucleotidase: surE (JG479_12405); 5'-nucleotidase / UDP-sugar diphosphatase: JG479_11720, JG479_18000; GMP/IMP 5'-nucleotidase: yrfG (JG479_15100).
3. From the substrate of step 1: AMP => Adenosine. AMP + H2O <=> Adenosine + Orthophosphate (R00183, EC 3.1.3.5). Catalysed by 5'/3'-nucleotidase: surE; 5'-nucleotidase / UDP-sugar diphosphatase: JG479_11720, JG479_18000.
4. Adenosine => Inosine. Adenosine + H2O <=> Inosine + Ammonia (R01560, EC 3.5.4.4). Catalysed by adenosine deaminase: add (JG479_15975); purine-nucleoside/S-methyl-5'-thioadenosine phosphorylase / adenosine deaminase: pgeF (JG479_11525).
5. Inosine <=> Hypoxanthine. Inosine + Orthophosphate <=> Hypoxanthine + alpha-D-Ribose 1-phosphate (R01863, EC 2.4.2.1). Catalysed by purine-nucleoside phosphorylase: deoD (JG479_19780); purine-nucleoside/S-methyl-5'-thioadenosine phosphorylase / adenosine deaminase: pgeF; purine/pyrimidine-nucleoside phosphorylase: JG479_12495.
6. Hypoxanthine => Xanthine. Hypoxanthine + NAD+ + H2O <=> Xanthine + NADH + H+ (R01768, EC 1.17.1.4). Catalysed by xanthine dehydrogenase small subunit: xdhA (JG479_18995); xanthine dehydrogenase large subunit: xdhB (JG479_19000).
7. Xanthine => Urate. Xanthine + NAD+ + H2O <=> Urate + NADH + H+ (R02103, EC 1.17.1.4). Catalysed by xanthine dehydrogenase small subunit: xdhA; xanthine dehydrogenase large subunit: xdhB.

Adenine ribonucleotide biosynthesis, IMP => ADP,ATP (module M00049, complete in this genome)
1. IMP => N6-(1,2-Dicarboxyethyl)-AMP. GTP + IMP + L-Aspartate <=> GDP + Orthophosphate + N6-(1,2-Dicarboxyethyl)-AMP (R01135, EC 6.3.4.4). Catalysed by adenylosuccinate synthase: JG479_14880.
2. N6-(1,2-Dicarboxyethyl)-AMP => AMP. N6-(1,2-Dicarboxyethyl)-AMP <=> Fumarate + AMP (R01083, EC 4.3.2.2). Catalysed by adenylosuccinate lyase: purB (JG479_08590).
3. AMP <=> ADP. ATP + AMP <=> 2 ADP (R00127, EC 2.7.4.3). Catalysed by adenylate kinase: adk (JG479_09890).
4. ADP <=> ATP. ATP + NDP <=> ADP + Nucleoside triphosphate (R00331, EC 2.7.4.6). Catalysed by nucleoside-diphosphate kinase: ndk.

Guanine ribonucleotide degradation, GMP => Urate (module M00959, complete in this genome)
1. GMP => Guanosine. GMP + H2O <=> Guanosine + Orthophosphate (R01227, EC 3.1.3.5, 3.1.3.-). Catalysed by 5'/3'-nucleotidase: surE; 5'-nucleotidase / UDP-sugar diphosphatase: JG479_11720, JG479_18000; GMP/IMP 5'-nucleotidase: yrfG.
2. Guanosine <=> Guanine. Guanosine + Orthophosphate <=> Guanine + alpha-D-Ribose 1-phosphate (R02147, EC 2.4.2.1). Catalysed by purine-nucleoside phosphorylase: deoD; purine-nucleoside/S-methyl-5'-thioadenosine phosphorylase / adenosine deaminase: pgeF; purine/pyrimidine-nucleoside phosphorylase: JG479_12495.
3. Guanine => Xanthine. Guanine + H2O <=> Xanthine + Ammonia (R01676, EC 3.5.4.3). Catalysed by guanine deaminase: guaD (JG479_19020).
4. Xanthine => Urate. Reaction R02103 (xdhA, xdhB), as in step 7 of module M00958.

Pyrimidine deoxyribonucleotide biosynthesis, UDP => dTTP (module M00938, partly present)
1. UDP <=> dUDP. Reaction R02018 (nrdA, nrdB), as in step 7 of module M00053.
2. dUDP <=> dUTP. Reaction R02331 (ndk), as in step 8 of module M00053.
3. dUTP => dUMP. Reaction R02100. No gene is listed for this step.
4. dUMP => dTMP. dUMP + 5,10-Methylenetetrahydrofolate <=> Dihydrofolate + dTMP (R02101, EC 2.1.1.45). Catalysed by thymidylate synthase: JG479_04290.
5. dTMP => dTDP. ATP + dTMP <=> ADP + dTDP (R02094, EC 2.7.4.9). Catalysed by dTMP kinase: JG479_06480.
6. dTDP <=> dTTP. ATP + dTDP <=> ADP + dTTP (R02093, EC 2.7.4.6). Catalysed by nucleoside-diphosphate kinase: ndk.

Further reactions
  AMP => Adenine. AMP + H2O <=> Adenine + D-Ribose 5-phosphate (R00182, EC 3.2.2.4). Catalysed by pyrimidine/purine-5'-nucleotide nucleosidase: JG479_17200.
  Adenine <=> AMP. AMP + Diphosphate <=> Adenine + 5-Phospho-alpha-D-ribose 1-diphosphate (R00190, EC 2.4.2.7). Catalysed by adenine phosphoribosyltransferase: apt (JG479_09925).
  dGTP => Deoxyguanosine. dGTP + H2O <=> Deoxyguanosine + Triphosphate (R01856, EC 3.1.5.1). Catalysed by dGTPase: JG479_09325, dgt (JG479_19930).
  dGMP => Deoxyguanosine. dGMP + H2O <=> Deoxyguanosine + Orthophosphate (R01968, EC 3.1.3.5). Catalysed by 5'/3'-nucleotidase: surE; 5'-nucleotidase / UDP-sugar diphosphatase: JG479_11720, JG479_18000.
  Deoxyguanosine <=> Guanine. Deoxyguanosine + Orthophosphate <=> Guanine + 2-Deoxy-D-ribose 1-phosphate (R01969, EC 2.4.2.1). Catalysed by purine-nucleoside phosphorylase: deoD.
  dGMP <=> dGDP. ATP + dGMP <=> ADP + dGDP (R02090, EC 2.7.4.8). Catalysed by guanylate kinase: gmk.
  CMP => Cytosine. CMP + H2O <=> Cytosine + D-Ribose 5-phosphate (R00510, EC 3.2.2.10). Catalysed by pyrimidine/purine-5'-nucleotide nucleosidase: JG479_17200.
  Uracil => UMP. UMP + Diphosphate <=> Uracil + 5-Phospho-alpha-D-ribose 1-diphosphate (R00966, EC 2.4.2.9). Catalysed by uracil phosphoribosyltransferase: upp (JG479_17675).
  UMP => Uridine. UMP + H2O <=> Uridine + Orthophosphate (R00963, EC 3.1.3.5, 3.1.3.-). Catalysed by 5'/3'-nucleotidase: surE; pyrimidine 5'-nucleotidase: yjjG (JG479_03185); 5'-nucleotidase / UDP-sugar diphosphatase: JG479_11720, JG479_18000.
  Uridine => UMP. ATP + Uridine <=> ADP + UMP (R00964, EC 2.7.1.48). Catalysed by uridine kinase: udk (JG479_19790).
  UMP => Uracil. UMP + H2O <=> Uracil + D-Ribose 5-phosphate (R12955, EC 3.2.2.10). Catalysed by pyrimidine/purine-5'-nucleotide nucleosidase: JG479_17200.
  Uridine => UMP. GTP + Uridine <=> GDP + UMP (R00968, EC 2.7.1.48). Catalysed by uridine kinase: udk.
  Uridine <=> Uracil. Uridine + Orthophosphate <=> Uracil + alpha-D-Ribose 1-phosphate (R01876, EC 2.4.2.2, 2.4.2.3). Catalysed by uridine phosphorylase: udp (JG479_18130); purine/pyrimidine-nucleoside phosphorylase: JG479_12495.
  CMP => Cytidine. CMP + H2O <=> Cytidine + Orthophosphate (R00511, EC 3.1.3.5, 3.1.3.-). Catalysed by 5'/3'-nucleotidase: surE; pyrimidine 5'-nucleotidase: yjjG; 5'-nucleotidase / UDP-sugar diphosphatase: JG479_11720, JG479_18000.
  Cytidine => CMP. ATP + Cytidine <=> ADP + CMP (R00513, EC 2.7.1.48). Catalysed by uridine kinase: udk.
  CMP <=> CDP. ATP + CMP <=> ADP + CDP (R00512, EC 2.7.4.25). Catalysed by CMP/dCMP kinase: cmk (JG479_07450).
  Cytidine => CMP. GTP + Cytidine <=> GDP + CMP (R00517, EC 2.7.1.48). Catalysed by uridine kinase: udk.
  Cytidine => Uridine. Cytidine + H2O <=> Uridine + Ammonia (R01878, EC 3.5.4.5). Catalysed by cytidine deaminase: cdd (JG479_18135).
  Cytidine <=> Cytosine. Cytidine + Orthophosphate <=> Cytosine + alpha-D-Ribose 1-phosphate (R02296, EC 2.4.2.2). Catalysed by purine/pyrimidine-nucleoside phosphorylase: JG479_12495.
  dUMP => dUDP. ATP + dUMP <=> ADP + dUDP (R02098, EC 2.7.4.9). Catalysed by dTMP kinase: JG479_06480.
  dUMP => Deoxyuridine. dUMP + H2O <=> Deoxyuridine + Orthophosphate (R02102, EC 3.1.3.5, 3.1.3.-). Catalysed by 5'/3'-nucleotidase: surE; pyrimidine 5'-nucleotidase: yjjG; 5'-nucleotidase / UDP-sugar diphosphatase: JG479_11720, JG479_18000.
  Deoxyuridine => dUMP. ATP + Deoxyuridine <=> ADP + dUMP (R02099, EC 2.7.1.21). Catalysed by thymidine kinase: JG479_18255.
  dCMP => Deoxycytidine. dCMP + H2O <=> Deoxycytidine + Orthophosphate (R01664, EC 3.1.3.5, 3.1.3.-). Catalysed by 5'/3'-nucleotidase: surE; pyrimidine 5'-nucleotidase: yjjG; 5'-nucleotidase / UDP-sugar diphosphatase: JG479_11720, JG479_18000.
  dCMP <=> dCDP. ATP + dCMP <=> ADP + dCDP (R01665, EC 2.7.4.25). Catalysed by CMP/dCMP kinase: cmk.
  Deoxycytidine => Deoxyuridine. Deoxycytidine + H2O <=> Deoxyuridine + Ammonia (R02485, EC 3.5.4.5). Catalysed by cytidine deaminase: cdd.
  dCTP => dUTP. dCTP + H2O <=> dUTP + Ammonia (R02325, EC 3.5.4.13). Catalysed by dCTP deaminase: dcd (JG479_06840).
  dTMP => Thymidine. dTMP + H2O <=> Thymidine + Orthophosphate (R01569, EC 3.1.3.5, 3.1.3.-). Catalysed by 5'/3'-nucleotidase: surE; pyrimidine 5'-nucleotidase: yjjG; 5'-nucleotidase / UDP-sugar diphosphatase: JG479_11720, JG479_18000.
  Thymidine => dTMP. ATP + Thymidine <=> ADP + dTMP (R01567, EC 2.7.1.21). Catalysed by thymidine kinase: JG479_18255.
  dTMP => Thymine. dTMP + H2O <=> Thymine + 2-Deoxy-D-ribose 1-phosphate (R12956, EC 3.2.2.10). Catalysed by pyrimidine/purine-5'-nucleotide nucleosidase: JG479_17200.
  Thymidine <=> Thymine. Thymidine + Orthophosphate <=> Thymine + 2-Deoxy-D-ribose 1-phosphate (R01570, EC 2.4.2.2). Catalysed by purine/pyrimidine-nucleoside phosphorylase: JG479_12495.
  dTTP => dTMP. dTTP + H2O <=> dTMP + Diphosphate (R11323, EC 3.6.1.9, 3.6.1.-). Catalysed by nucleoside triphosphate diphosphatase: mazG (JG479_04250); nucleoside triphosphate pyrophosphatase: maf (JG479_02135).
  Inosine <=> IMP. ATP + Inosine <=> ADP + IMP (R01131, EC 2.7.1.73). Catalysed by inosine kinase: JG479_12740.
  Adenosine <=> Adenine. Adenosine + Orthophosphate <=> Adenine + alpha-D-Ribose 1-phosphate (R01561, EC 2.4.2.1). Catalysed by purine-nucleoside phosphorylase: deoD; purine-nucleoside/S-methyl-5'-thioadenosine phosphorylase / adenosine deaminase: pgeF; purine/pyrimidine-nucleoside phosphorylase: JG479_12495.
  Xanthosine 5'-phosphate => Xanthosine. Xanthosine 5'-phosphate + H2O <=> Xanthosine + Orthophosphate (R02719, EC 3.1.3.5). Catalysed by 5'/3'-nucleotidase: surE; 5'-nucleotidase / UDP-sugar diphosphatase: JG479_11720, JG479_18000.
  Xanthosine <=> Xanthine. Xanthosine + Orthophosphate <=> Xanthine + alpha-D-Ribose 1-phosphate (R02297, EC 2.4.2.1). Catalysed by purine-nucleoside phosphorylase: deoD; purine/pyrimidine-nucleoside phosphorylase: JG479_12495.
  ATP => AMP. ATP + H2O <=> AMP + Diphosphate (R00087, EC 3.6.1.9). Catalysed by nucleoside triphosphate diphosphatase: mazG.
  GTP => GMP. GTP + H2O <=> GMP + Diphosphate (R00426, EC 3.6.1.9). Catalysed by nucleoside triphosphate diphosphatase: mazG.
  UTP => UMP. UTP + H2O <=> UMP + Diphosphate (R00662, EC 3.6.1.9, 3.6.1.-). Catalysed by nucleoside triphosphate diphosphatase: mazG; nucleoside triphosphate pyrophosphatase: maf.
  CTP => CMP. CTP + H2O <=> CMP + Diphosphate (R00515, EC 3.6.1.9, 3.6.1.-). Catalysed by nucleoside triphosphate diphosphatase: mazG; nucleoside triphosphate pyrophosphatase: maf.
  Guanosine <=> GMP. ATP + Guanosine <=> ADP + GMP (R01228, EC 2.7.1.73). Catalysed by inosine kinase: JG479_12740.
  XTP => Xanthosine 5'-phosphate. XTP + H2O <=> Xanthosine 5'-phosphate + Diphosphate (R02720, EC 3.6.1.66). Catalysed by XTP/dITP diphosphohydrolase: JG479_13950.
  dIDP <=> dITP. ATP + dIDP <=> ADP + dITP (R03530, EC 2.7.4.6). Catalysed by nucleoside-diphosphate kinase: ndk.
  dITP => 2'-Deoxyinosine 5'-phosphate. dITP + H2O <=> 2'-Deoxyinosine 5'-phosphate + Diphosphate (R03531, EC 3.6.1.66). Catalysed by XTP/dITP diphosphohydrolase: JG479_13950.
  2'-Deoxyinosine 5'-phosphate => Deoxyinosine. 2'-Deoxyinosine 5'-phosphate + H2O <=> Deoxyinosine + Orthophosphate (R12958, EC 3.1.3.5). Catalysed by 5'/3'-nucleotidase: surE; 5'-nucleotidase / UDP-sugar diphosphatase: JG479_11720, JG479_18000.
  Deoxyinosine <=> Hypoxanthine. Deoxyinosine + Orthophosphate <=> Hypoxanthine + 2-Deoxy-D-ribose 1-phosphate (R02748, EC 2.4.2.1). Catalysed by purine-nucleoside phosphorylase: deoD.
  XTP => XDP. XTP + H2O <=> XDP + Orthophosphate (R12589, EC 3.6.1.73). Catalysed by inosine/xanthosine triphosphatase: yjjX (JG479_03190).
  ITP => IDP. ITP + H2O <=> IDP + Orthophosphate (R00719, EC 3.6.1.73). Catalysed by inosine/xanthosine triphosphatase: yjjX.
  IDP <=> ITP. ATP + IDP <=> ADP + ITP (R00722, EC 2.7.4.6). Catalysed by nucleoside-diphosphate kinase: ndk.
  dAMP <=> dADP. ATP + dAMP <=> ADP + dADP (R01547, EC 2.7.4.3). Catalysed by adenylate kinase: adk.
  dAMP => Deoxyadenosine. dAMP + H2O <=> Deoxyadenosine + Orthophosphate (R02088, EC 3.1.3.5). Catalysed by 5'/3'-nucleotidase: surE; 5'-nucleotidase / UDP-sugar diphosphatase: JG479_11720, JG479_18000.
  Deoxyadenosine => Deoxyinosine. Deoxyadenosine + H2O <=> Deoxyinosine + Ammonia (R02556, EC 3.5.4.4). Catalysed by adenosine deaminase: add.
  Deoxyadenosine <=> Adenine. Deoxyadenosine + Orthophosphate <=> Adenine + 2-Deoxy-D-ribose 1-phosphate (R02557, EC 2.4.2.1). Catalysed by purine-nucleoside phosphorylase: deoD.

Modules complete in this genome
  Adenine ribonucleotide biosynthesis, IMP => ADP,ATP (M00049)
  Guanine ribonucleotide biosynthesis, IMP => GDP,GTP (M00050)
  Pyrimidine ribonucleotide biosynthesis, UMP => UDP/UTP,CDP/CTP (M00052)
  Deoxyribonucleotide biosynthesis, ADP/GDP/CDP/UDP => dATP/dGTP/dCTP/dUTP (M00053)
  Guanine ribonucleotide degradation, GMP => Urate (M00959)
  Adenine ribonucleotide degradation, AMP => Urate (M00958)
